A KEGG organism pathway
Organism: Microbulbifer sp. SH-1 (Prokaryotes > Bacteria > other Gammaproteobacteria > Microbulbifer)
The steps and any description are KEGG's general ones. This genome's genes are matched to them by orthology.
Only part of this genome's gene assignments is listed here.

[Reactions]
- L-Glutamate <=> Ammonia + 2-Oxoglutarate. L-Glutamate + NADP+ + H2O <=> 2-Oxoglutarate + Ammonia + NADPH + H+ (R00248, EC 1.4.1.13). Catalysed by glutamate synthase (NADPH) large chain: gltB (GNX18_12450).
- L-Glutamine + 2-Oxoglutarate => L-Glutamate. 2 L-Glutamate + NADP+ <=> L-Glutamine + 2-Oxoglutarate + NADPH + H+ (R00114, EC 1.4.1.13). Catalysed by glutamate synthase (NADPH) large chain: gltB.
- L-Glutamate => L-Glutamine. ATP + L-Glutamate + Ammonia <=> ADP + Orthophosphate + L-Glutamine (R00253, EC 6.3.1.2). Catalysed by glutamine synthetase: GNX18_03385.
- L-Glutamine => Ammonia + L-Glutamate. L-Glutamine + H2O <=> L-Glutamate + Ammonia (R00256, EC 6.3.5.5). Catalysed by carbamoyl-phosphate synthase large subunit: carB (GNX18_09915); carbamoyl-phosphate synthase small subunit: carA (GNX18_09920).
- L-Glutamine => Carbamoyl phosphate. 2 ATP + L-Glutamine + HCO3- + H2O <=> 2 ADP + Orthophosphate + L-Glutamate + Carbamoyl phosphate (R00575, EC 6.3.5.5). Catalysed by carbamoyl-phosphate synthase large subunit: carB; carbamoyl-phosphate synthase small subunit: carA.
- L-Glutamine => 5-Phosphoribosylamine. 5-Phosphoribosylamine + Diphosphate + L-Glutamate <=> L-Glutamine + 5-Phospho-alpha-D-ribose 1-diphosphate + H2O (R01072, EC 2.4.2.14). Catalysed by amidophosphoribosyltransferase: purF (GNX18_01730).
- (S)-1-Pyrroline-5-carboxylate <=> L-Glutamate. (S)-1-Pyrroline-5-carboxylate + NAD+ + 2 H2O <=> L-Glutamate + NADH + H+ (R00707, EC 1.2.1.88). Catalysed by RHH-type transcriptional regulator, proline utilization regulon repressor / proline dehydrogenase / delta 1-pyrroline-5-carboxylate dehydrogenase: putA (GNX18_03945).
- (S)-1-Pyrroline-5-carboxylate <=> L-Glutamate. (S)-1-Pyrroline-5-carboxylate + NADP+ + 2 H2O <=> L-Glutamate + NADPH + H+ (R00708, EC 1.2.1.88). Catalysed by RHH-type transcriptional regulator, proline utilization regulon repressor / proline dehydrogenase / delta 1-pyrroline-5-carboxylate dehydrogenase: putA.
- L-Alanine <=> Pyruvate. L-Alanine + 2-Oxoglutarate <=> Pyruvate + L-Glutamate (R00258, EC 2.6.1.2). Catalysed by alanine-synthesizing transaminase: GNX18_02960.
- Pyruvate => L-Alanine. L-Alanine + NAD+ + H2O <=> Pyruvate + Ammonia + NADH + H+ (R00396, EC 1.4.1.1). Catalysed by alanine dehydrogenase: ald (GNX18_06885).
- L-Aspartate => Oxaloacetate. L-Aspartate + H2O + Oxygen <=> Oxaloacetate + Ammonia + Hydrogen peroxide (R00357, EC 1.4.3.16). Catalysed by L-aspartate oxidase: nadB (GNX18_03115).
- N6-(1,2-Dicarboxyethyl)-AMP => Fumarate. N6-(1,2-Dicarboxyethyl)-AMP <=> Fumarate + AMP (R01083, EC 4.3.2.2). Catalysed by adenylosuccinate lyase: purB (GNX18_04890).
- N-(L-Arginino)succinate => Fumarate. N-(L-Arginino)succinate <=> Fumarate + L-Arginine (R01086, EC 4.3.2.1). Catalysed by argininosuccinate lyase: argH (GNX18_12800).

The pathway described above: Alanine, aspartate and glutamate metabolism - Microbulbifer sp. SH-1
KEGG pathway micl00250
Class: Metabolism > Amino acid metabolism
